# Cardiolipin Biosynthesis CL(22:5(7Z,10Z,13Z,16Z,19Z)/18:0/20:3(11Z,14Z,17Z)/22:5(4Z,7Z,10Z,13Z,16Z)) (SMP0239170)

Organism: Homo sapiens
Category: Metabolite Pathway / Metabolic

## Description
Cardiolipin (CL) is an important component of the inner mitochondrial membrane where it constitutes about 20% of the total lipid composition. It is essential for the optimal function of numerous enzymes that are involved in mitochondrial energy metabolism (Wikipedia). Cardiolipin biosynthesis occurs mainly in the mitochondria, but there also exists an alternative synthesis route for CDP-diacylglycerol that takes place in the endoplasmic reticulum. This second route may supplement this pathway. All membrane-localized enzymes are coloured dark green in the image. First, dihydroxyacetone phosphate (or glycerone phosphate) from glycolysis is used by the cytosolic enzyme glycerol-3-phosphate dehydrogenase [NAD(+)] to synthesize sn-glycerol 3-phosphate. Second, the mitochondrial outer membrane enzyme glycerol-3-phosphate acyltransferase esterifies an acyl-group to the sn-1 position of sn-glycerol 3-phosphate to form 1-acyl-sn-glycerol 3-phosphate (lysophosphatidic acid or LPA). Third, the enzyme 1-acyl-sn-glycerol-3-phosphate acyltransferase converts LPA into phosphatidic acid (PA or 1,2-diacyl-sn-glycerol 3-phosphate) by esterifying an acyl-group to the sn-2 position of the glycerol backbone. PA is then transferred to the inner mitochondrial membrane to continue cardiolipin synthesis. Fourth, magnesium-dependent phosphatidate cytidylyltransferase catalyzes the conversion of PA into CDP-diacylglycerol. Fifth, CDP-diacylglycerol--glycerol-3-phosphate 3-phosphatidyltransferase synthesizes phosphatidylglycerophosphate (PGP). Sixth, phosphatidylglycerophosphatase and protein-tyrosine phosphatase dephosphorylates PGP to form phosphatidylglycerol (PG). Last, cardiolipin synthase catalyzes the synthesis of cardiolipin by transferring a phosphatidyl group from a second CDP-diacylglycerol to PG. It requires a divalent metal cation cofactor.

## Reactions among these elements
1. Dihydroxyacetone phosphate + NADH => Glycerol 3-phosphate + NAD; enzyme: Glycerol-3-phosphate dehydrogenase [NAD(+)], cytoplasmic (GPD1)
2. Clupanodonoyl-CoA + Glycerol 3-phosphate => Coenzyme A + LysoPA(22:5(7Z,10Z,13Z,16Z,19Z)/0:0); enzyme: Glycerol-3-phosphate acyltransferase (GPAM)
3. LysoPA(22:5(7Z,10Z,13Z,16Z,19Z)/0:0) + Stearoyl-CoA => PA(22:5(7Z,10Z,13Z,16Z,19Z)/18:0) + Coenzyme A; enzyme: 1-Acyl-sn-glycerol-3-phosphate acyltransferase epsilon (AGPAT5)
4. Cytidine triphosphate + PA(22:5(7Z,10Z,13Z,16Z,19Z)/18:0) => Pyrophosphate + CDP-DG(22:5(7Z,10Z,13Z,16Z,19Z)/18:0); enzyme: Phosphatidate cytidylyltransferase 2 (CDS2)
5. CDP-DG(22:5(7Z,10Z,13Z,16Z,19Z)/18:0) + Glycerol 3-phosphate => PGP(22:5(7Z,10Z,13Z,16Z,19Z)/18:0) + Cytidine monophosphate; enzyme: CDP-diacylglycerol--glycerol-3-phosphate 3-phosphatidyltransferase, mitochondrial (PGS1)

## Proteins
Glycerol-3-phosphate dehydrogenase [NAD(+)], cytoplasmic (GPD1, P21695); 1-Acyl-sn-glycerol-3-phosphate acyltransferase epsilon (AGPAT5, Q9NUQ2); Phosphatidate cytidylyltransferase 2 (CDS2, O95674); CDP-diacylglycerol--glycerol-3-phosphate 3-phosphatidyltransferase, mitochondrial (PGS1, Q32NB8); Phosphatidylglycerophosphatase and protein-tyrosine phosphatase 1 (PTPMT1, Q8WUK0); Cardiolipin synthase (CRLS1, Q9UJA2); Glycerol-3-phosphate acyltransferase

## Genes in the diagram
GPAM

## Metabolites
CDP-DG(22:5(7Z,10Z,13Z,16Z,19Z)/18:0); Clupanodonoyl-CoA; Coenzyme A; Cytidine monophosphate; Cytidine triphosphate; Dihydroxyacetone phosphate; Glycerol 3-phosphate; Hydrogen Ion; LysoPA(22:5(7Z,10Z,13Z,16Z,19Z)/0:0); NAD; NADH; PA(22:5(7Z,10Z,13Z,16Z,19Z)/18:0); PG(16:0/16:0); PGP(22:5(7Z,10Z,13Z,16Z,19Z)/18:0); Phosphate; Pyrophosphate; Stearoyl-CoA; Water

## References
PMID 16678169, PMID 21173190, PMID 22409430, PMID 18238778, PMID 16460752, PMID 24549054, PMID 7772607, PMID 14702039, PMID 17974005